Pathway: Teichoic acid biosynthesis - Flavobacteriaceae bacterium UJ101
KEGG pathway fbu00552
Organism: Flavobacteriaceae bacterium UJ101 (Prokaryotes > Bacteria > Bacteroidota > unclassified Flavobacteriaceae)
Derived from the reference map by orthology, which does not show that the pathway is active here.
Class: Metabolism > Glycan biosynthesis and metabolism

Teichoic acids (TAs) are a class of cell surface glycopolymers found in the cell wall of Gram-positive bacteria. They are anionic polymers consisting of glycerol phosphate (GroP) or ribitol phosphate (RboP) repeat units linked by phosphodiester bonds. There are two types of teichoic acids: wall teichoic acid (WTA), which is attached to peptidoglycan by a disaccharide linkage unit, and lipoteichoic acid (LTA), which is attached to the plasma membrane by the Glc-DAG anchor. The repat units of both WTA and LTA may further be modified by glycosyl residues and/or D-alanine esters, generating structural variations.

Reactions:
- di-trans,poly-cis-Undecaprenyl diphosphate => di-trans,poly-cis-Undecaprenyl phosphate. di-trans,poly-cis-Undecaprenyl diphosphate + H2O <=> di-trans,poly-cis-Undecaprenyl phosphate + Orthophosphate (R05627, EC 3.6.1.27). Catalysed by undecaprenyl-diphosphatase: bacA (UJ101_01608); undecaprenyl-diphosphatase: bcrC (UJ101_01499).
